Path2Models BMID000000141149: D-Glutamine and D-glutamate metabolism
Organism: Streptococcus pyogenes serotype M3 (strain ATCC BAA-595 / MGAS315)
4 reactions and 9 genes.
The model assigns no subsystems; reactions are grouped by the KEGG pathway of their KEGG reaction, so a group may be only a fragment of its pathway. Arrows are two-way because the pipeline did not curate directions.

reaction | equation | compartment | EC | gene rule | PMID
UDP-N-acetylmuramoyl-L-alanine:D-glutamate ligase(ADP-forming) | H(+) + ADP + phosphate + UDP-N-acetylmuramoyl-L-alanyl-D-glutamate(4-) <-> UDP-N-acetylmuramoyl-L-alaninate(3-) + ATP + D-glutamate | intracellular | 6.3.2.9 | SpyM3_1176 or MetaCyc_GJDL_1238_MONOMER | -
glutamate racemase | L-glutamate <-> D-glutamate | intracellular | 5.1.1.3 | SpyM3_0262 or MetaCyc_GJDL_318_MONOMER | -
UDP-N-acetylmuramate:L-alanine ligase (ADP-forming) | H(+) + UDP-N-acetylmuramoyl-L-alaninate(3-) + ADP + phosphate <-> ATP + L-alanine zwitterion + UDP-N-acetyl-alpha-D-muramate | intracellular | 6.3.2.8 | SpyM3_0252 or MetaCyc_GJDL_308_MONOMER | -
L-Glutamine amidohydrolase | H2O + L-glutamine zwitterion <-> NH4(+) + L-glutamate | intracellular | 1.4.1.13, 1.4.7.1, 3.5.1.2, 3.5.1.38, 4.3.3.6, 6.3.5.4, 6.3.5.5 | SpyM3_1621 or MetaCyc_GJDL_619_MONOMER or MetaCyc_GJDL_620_MONOMER | -

Genes: SpyM3_0252, MetaCyc_GJDL_308_MONOMER, SpyM3_1176, MetaCyc_GJDL_1238_MONOMER, SpyM3_0262, MetaCyc_GJDL_318_MONOMER, SpyM3_1621, MetaCyc_GJDL_619_MONOMER, MetaCyc_GJDL_620_MONOMER